One subsystem of Path2Models BMID000000141692, a genome-scale metabolic model of Staphylococcus epidermidis (strain ATCC 12228): 4 reactions and 6 genes.
The model assigns no subsystems; reactions are grouped by the KEGG pathway of their KEGG reaction, so a group may be only a fragment of its pathway. Arrows are two-way because the pipeline did not curate directions.

1. acetaldehyde:NAD+ oxidoreductase (CoA-acetylating), EC 1.2.1.10
   H(+) + NADH(2-) + acetyl-CoA(4-) ⇌ CoA + acetaldehyde + NAD(+)  (intracellular)
   Genes: SE0506 or MetaCyc_GCDG_1648_MONOMER or MetaCyc_GCDG_1770_MONOMER or MetaCyc_GCDG_2130_MONOMER

2. 2-Hydroxy-5-methyl-cis,cis-muconate 2-Oxo-5-methyl-cis-muconate isomerase, EC 5.3.2.-
   2-Hydroxy-5-methyl-cis,cis-muconate ⇌ 5-methyl-2-oxo-3-hexene-1,6-dioate  (intracellular)
   Genes: SE1045

3. R05297, EC 4.2.1.132, 4.2.1.80
   2-Hydroxy-cis-hex-2,4-dienoate + H2O ⇌ 4-hydroxy-2-oxohexanoate  (intracellular)
   Genes: MetaCyc_GCDG_2429_MONOMER

4. R05298, EC 4.1.3.-, 4.1.3.39
   pyruvate + propanal ⇌ 4-hydroxy-2-oxohexanoate  (intracellular)

Subsystem: Xylene degradation